One subsystem of P1_B8 (Mvgnu/glyclact), a genome-scale metabolic model of an organism or community that the file does not name: 13 reactions and 15 genes.
The model file names no subsystems; reactions are grouped by the subsystem or pathway that their identifiers have in BiGG, VMH, KEGG or MetaCyc, so a group may be only a fragment of its pathway.

- L-Arginine [extracellular space] + ATP [cytosol] + H2O [cytosol] → ADP [cytosol] + L-Arginine [cytosol] + H+ [cytosol] + Phosphate [cytosol]. L-arginine transport via ABC system (EC 3.6.3.21), encoded by MOOJMJEB_01666 or MOOJMJEB_05209 or (MOOJMJEB_02339 and MOOJMJEB_02340 and MOOJMJEB_02341). Rhea 29879, 29880; MetaNetX MNXR95952.
- L-Asparagine [extracellular space] + ATP [cytosol] + H2O [cytosol] → ADP [cytosol] + L-Asparagine [cytosol] + H+ [cytosol] + Phosphate [cytosol]. L-asparagine transport via ABC system, encoded by MOOJMJEB_05209. MetaNetX MNXR96065.
- ATP [cytosol] + Glycine [extracellular space] + H2O [cytosol] → ADP [cytosol] + Glycine [cytosol] + H+ [cytosol] + Phosphate [cytosol]. Glycine transport via ABC system, encoded by MOOJMJEB_05209. MetaNetX MNXR100367.
- ATP [cytosol] + H2O [cytosol] + L-Lysine [extracellular space] → ADP [cytosol] + H+ [cytosol] + L-Lysine [cytosol] + Phosphate [cytosol]. L-lysine transport via ABC system (EC 3.6.3.21), encoded by MOOJMJEB_05209. Rhea 29887, 29888; MetaNetX MNXR101265.
- ATP [cytosol] + H2O [cytosol] + Sodium [extracellular space] → ADP [cytosol] + H+ [cytosol] + Sodium [cytosol] + Phosphate [cytosol]. NAabc, encoded by MOOJMJEB_03658 or MOOJMJEB_05388 or MOOJMJEB_05852.
- ATP [cytosol] + H2O [cytosol] + Nitrate [extracellular space] → ADP [cytosol] + H+ [cytosol] + Nitrate [cytosol] + Phosphate [cytosol]. NO3abc, encoded by MOOJMJEB_01893 or MOOJMJEB_01894 or (MOOJMJEB_01590 and MOOJMJEB_01591 and MOOJMJEB_01592).
- ATP [cytosol] + H2O [cytosol] + L-Phenylalanine [extracellular space] → ADP [cytosol] + H+ [cytosol] + L-Phenylalanine [cytosol] + Phosphate [cytosol]. PHEabc, encoded by MOOJMJEB_05209.
- ATP [cytosol] + H2O [cytosol] + Raffinose [extracellular space] → ADP [cytosol] + H+ [cytosol] + Phosphate [cytosol] + Raffinose [cytosol]. Raffinose transport via ABC system (import), no gene assigned. MetaNetX MNXR103417.
- ATP [cytosol] + H2O [cytosol] + L-Serine [extracellular space] → ADP [cytosol] + H+ [cytosol] + Phosphate [cytosol] + L-Serine [cytosol]. L-serine transport via ABC system, encoded by MOOJMJEB_05209. MetaNetX MNXR104351.
- ATP [cytosol] + H2O [cytosol] + D-Tagaturonate [extracellular space] → ADP [cytosol] + 2 H+ [cytosol] + Phosphate [cytosol] + D-Tagaturonate [cytosol]. TAGabc, no gene assigned.
- ATP [cytosol] + H2O [cytosol] + L-Threonine [extracellular space] → ADP [cytosol] + H+ [cytosol] + Phosphate [cytosol] + L-Threonine [cytosol]. L-threonine transport via ABC system, encoded by MOOJMJEB_05209 or (MOOJMJEB_03860 and MOOJMJEB_03861). MetaNetX MNXR104849.
- ATP [cytosol] + H2O [cytosol] + L-Tryptophan [extracellular space] → ADP [cytosol] + H+ [cytosol] + Phosphate [cytosol] + L-Tryptophan [cytosol]. TRPabc, encoded by MOOJMJEB_05209.
- ATP [cytosol] + H2O [cytosol] + L-Tyrosine [extracellular space] → ADP [cytosol] + H+ [cytosol] + Phosphate [cytosol] + L-Tyrosine [cytosol]. TYRabc, encoded by MOOJMJEB_05209.

Subsystem: ATP-driven transport